Transport in Actinoplanes friuliensis DSM 7358
Subsystem of KBase model GCF_000494755.1, a genome-scale metabolic model of Actinoplanes friuliensis DSM 7358. It holds 59 reactions and 85 genes.
The model file names no subsystems; reactions are grouped by the subsystem or pathway that their identifiers have in BiGG, VMH, KEGG or MetaCyc, so a group may be only a fragment of its pathway.

1. L-methionine R-oxide transport via ABC system (rxn05614_c0)
   H2O [cytosol] + ATP [cytosol] + L-methionine R-oxide [extracellular space] -> ADP [cytosol] + Phosphate [cytosol] + H+ [cytosol] + L-methionine R-oxide [cytosol]
   Genes: AFR_RS20600 and AFR_RS20605

2. Lead (Pb+2) ABC transporter (rxn10344_c0)
   H2O [cytosol] + ATP [cytosol] + Pb [cytosol] -> ADP [cytosol] + Phosphate [cytosol] + H+ [cytosol] + Pb [extracellular space]
   Genes: AFR_RS24485 and AFR_RS23345 and AFR_RS37310

3. oligopeptide-transporting ATPase (rxn05542_c0), EC 3.6.3.23, 3.A.1.5.-
   H2O [cytosol] + ATP [cytosol] + L-alanylglycine [extracellular space] -> ADP [cytosol] + Phosphate [cytosol] + H+ [cytosol] + L-alanylglycine [cytosol]
   Genes: (AFR_RS05105 and AFR_RS24375 and AFR_RS14680 and AFR_RS41985) or (AFR_RS41990 and AFR_RS05100 and AFR_RS14685) or (AFR_RS24390 and AFR_RS14700) or (AFR_RS22530 and AFR_RS05085 and AFR_RS14075 and AFR_RS42000)

4. Dipeptide transport via ABC system (ala-thr) (rxn05545_c0), EC 3.A.1.5.-
   H2O [cytosol] + ATP [cytosol] + ala-L-Thr-L [extracellular space] -> ADP [cytosol] + Phosphate [cytosol] + H+ [cytosol] + ala-L-Thr-L [cytosol]
   Genes: (AFR_RS05105 and AFR_RS14680 and AFR_RS24375 and AFR_RS41985) or (AFR_RS41990 and AFR_RS05100 and AFR_RS14685) or (AFR_RS24390 and AFR_RS14700) or (AFR_RS22530 and AFR_RS05085 and AFR_RS14075 and AFR_RS42000)

5. phosphate ABC transporter permease protein (rxn11268_c0)
   PPi [cytosol] + H+ [cytosol] -> PPi [extracellular space] + H+ [extracellular space]
   Genes: AFR_RS40995 and AFR_RS24470 and AFR_RS27650

6. Dipeptide transport via ABC system (ala-glu) (rxn05541_c0), EC 3.A.1.5.-
   H2O [cytosol] + ATP [cytosol] + ala-L-glu-L [extracellular space] -> ADP [cytosol] + Phosphate [cytosol] + H+ [cytosol] + ala-L-glu-L [cytosol]
   Genes: (AFR_RS05105 and AFR_RS24375 and AFR_RS14680 and AFR_RS41985) or (AFR_RS41990 and AFR_RS05100 and AFR_RS14685) or (AFR_RS24390 and AFR_RS14700) or (AFR_RS22530 and AFR_RS05085 and AFR_RS14075 and AFR_RS42000)

7. salicin transport via PEP:Pyr PTS (rxn05647_c0)
   Phosphoenolpyruvate [cytosol] + Salicin [extracellular space] <-> Pyruvate [cytosol] + Salicin-6P [cytosol]
   Genes: AFR_RS03040 and AFR_RS16470

8. ATP phosphohydrolase (disaccharide-importing) (rxn05598_c0), EC 3.6.3.18
   H2O [cytosol] + ATP [cytosol] + LACT [extracellular space] -> ADP [cytosol] + Phosphate [cytosol] + H+ [cytosol] + LACT [cytosol]
   Genes: AFR_RS25440 and AFR_RS19520 and AFR_RS19515 and AFR_RS19510 and AFR_RS25435

9. oligopeptide-transporting ATPase (rxn05539_c0), EC 3.6.3.23, 3.A.1.5.-
   H2O [cytosol] + ATP [cytosol] + Cys-Gly [extracellular space] -> ADP [cytosol] + Phosphate [cytosol] + H+ [cytosol] + Cys-Gly [cytosol]
   Genes: (AFR_RS05105 and AFR_RS14680 and AFR_RS24375 and AFR_RS41985) or (AFR_RS41990 and AFR_RS05100 and AFR_RS14685) or (AFR_RS24390 and AFR_RS14700) or (AFR_RS22530 and AFR_RS05085 and AFR_RS14075 and AFR_RS42000)

10. Ammonia transport via diffusion (rxn05466_c0)
   NH3 [extracellular space] <-> NH3 [cytosol]
   Genes: AFR_RS36600

11. hexanesulfonate transport via ABC system (rxn05585_c0)
   H2O [cytosol] + ATP [cytosol] + hexanesulfonate [extracellular space] -> ADP [cytosol] + Phosphate [cytosol] + H+ [cytosol] + hexanesulfonate [cytosol]
   Genes: AFR_RS22460 and AFR_RS22410 and AFR_RS32910 and AFR_RS34740 and AFR_RS32915 and AFR_RS32905 and AFR_RS22405 and AFR_RS22470

12. oligopeptide-transporting ATPase (rxn05535_c0), EC 3.6.3.23, 3.A.1.5.-
   H2O [cytosol] + ATP [cytosol] + Gly-Met [extracellular space] -> ADP [cytosol] + Phosphate [cytosol] + H+ [cytosol] + Gly-Met [cytosol]
   Genes: (AFR_RS05105 and AFR_RS14680 and AFR_RS24375 and AFR_RS41985) or (AFR_RS41990 and AFR_RS05100 and AFR_RS14685) or (AFR_RS24390 and AFR_RS14700) or (AFR_RS22530 and AFR_RS42000 and AFR_RS14075 and AFR_RS05085)

13. cytochrome oxidase bo3 (ubiquinol-8: 2.5 protons) (rxn10113_c0)
   0.5 O2 [cytosol] + 2.5 H+ [cytosol] + Ubiquinol-8 [cytosol] -> H2O [cytosol] + 2.5 H+ [extracellular space] + Ubiquinone-8 [cytosol]
   Genes: (AFR_RS20310 and AFR_RS20315) or AFR_RS09910 or (AFR_RS09550 and AFR_RS10640 and AFR_RS09545)

14. oligopeptide-transporting ATPase (rxn05533_c0), EC 3.6.3.23, 3.A.1.5.-
   H2O [cytosol] + ATP [cytosol] + ala-L-asp-L [extracellular space] -> ADP [cytosol] + Phosphate [cytosol] + H+ [cytosol] + ala-L-asp-L [cytosol]
   Genes: (AFR_RS05105 and AFR_RS14680 and AFR_RS24375 and AFR_RS41985) or (AFR_RS41990 and AFR_RS05100 and AFR_RS14685) or (AFR_RS24390 and AFR_RS14700) or (AFR_RS22530 and AFR_RS05085 and AFR_RS14075 and AFR_RS42000)

15. Gly-Phe ABC transporters (rxn12850_c0), EC 3.A.1.5.-
   H2O [cytosol] + ATP [cytosol] + Gly-Phe [extracellular space] -> ADP [cytosol] + Phosphate [cytosol] + H+ [cytosol] + Gly-Phe [cytosol]
   Genes: (AFR_RS05105 and AFR_RS24375 and AFR_RS14680 and AFR_RS41985) or (AFR_RS41990 and AFR_RS05100 and AFR_RS14685) or (AFR_RS24390 and AFR_RS14700) or (AFR_RS22530 and AFR_RS42000 and AFR_RS14075 and AFR_RS05085)

16. ferrichrome transport via ABC system (rxn05188_c0)
   H2O [cytosol] + ATP [cytosol] + Ferrichrome [extracellular space] -> ADP [cytosol] + Phosphate [cytosol] + H+ [cytosol] + Ferrichrome [cytosol]
   Genes: AFR_RS16725 and AFR_RS16720 and AFR_RS16730

17. Butyro-betaine ABC transport (rxn05193_c0)
   H2O [cytosol] + ATP [cytosol] + Butyro-betaine [extracellular space] -> ADP [cytosol] + Phosphate [cytosol] + H+ [cytosol] + Butyro-betaine [cytosol]
   Genes: AFR_RS18595

18. Gly-Cys ABC transporters (rxn12848_c0), EC 3.A.1.5.-
   H2O [cytosol] + ATP [cytosol] + Gly-Cys [extracellular space] -> ADP [cytosol] + Phosphate [cytosol] + H+ [cytosol] + Gly-Cys [cytosol]
   Genes: (AFR_RS05105 and AFR_RS14680 and AFR_RS24375 and AFR_RS41985) or (AFR_RS41990 and AFR_RS05100 and AFR_RS14685) or (AFR_RS24390 and AFR_RS14700) or (AFR_RS22530 and AFR_RS05085 and AFR_RS14075 and AFR_RS42000)

19. oligopeptide-transporting ATPase (rxn05547_c0), EC 3.6.3.23, 3.A.1.5.-
   H2O [cytosol] + ATP [cytosol] + Gly-Gln [extracellular space] -> ADP [cytosol] + Phosphate [cytosol] + H+ [cytosol] + Gly-Gln [cytosol]
   Genes: (AFR_RS05105 and AFR_RS14680 and AFR_RS24375 and AFR_RS41985) or (AFR_RS41990 and AFR_RS05100 and AFR_RS14685) or (AFR_RS24390 and AFR_RS14700) or (AFR_RS22530 and AFR_RS42000 and AFR_RS14075 and AFR_RS05085)

20. iron (III) dicitrate transport via ABC system (rxn05557_c0)
   H2O [cytosol] + ATP [cytosol] + 2 Citrate [extracellular space] + fe3 [extracellular space] -> ADP [cytosol] + Phosphate [cytosol] + H+ [cytosol] + 2 Citrate [cytosol] + fe3 [cytosol]
   Genes: AFR_RS01575

21. ATP phosphohydrolase (vitamin B12-importing) (rxn05515_c0), EC 3.6.3.33
   H2O [cytosol] + ATP [cytosol] + Vitamin B12r [extracellular space] -> ADP [cytosol] + Phosphate [cytosol] + H+ [cytosol] + Vitamin B12r [cytosol]
   Genes: AFR_RS01565 and AFR_RS19925 and AFR_RS01570

22. D-galactonate transport via proton symport, reversible (rxn10160_c0)
   H+ [extracellular space] + D-Galactonate [extracellular space] <-> H+ [cytosol] + D-Galactonate [cytosol]
   Genes: AFR_RS13095

23. monosaccharide-transporting ATPase (rxn05549_c0), EC 3.6.3.17
   H2O [cytosol] + ATP [cytosol] + Thyminose [extracellular space] -> ADP [cytosol] + Phosphate [cytosol] + H+ [cytosol] + Thyminose [cytosol]
   Genes: AFR_RS41660 and AFR_RS13165 and AFR_RS02510 and AFR_RS34020 and AFR_RS19105 and AFR_RS02500 and AFR_RS08305 and AFR_RS02490

24. Arsenate transporter (rxn05506_c0)
   Arsenate [cytosol] -> Arsenate [extracellular space]
   Genes: AFR_RS42075

25. Inorganic phosphate transporter (rxn05312_c0), EC 2.A.20.-.-
   Phosphate [cytosol] + H+ [cytosol] -> Phosphate [extracellular space] + H+ [extracellular space]
   Genes: AFR_RS40995 and AFR_RS24470 and AFR_RS27650

26. ZN2t4 (rxn05315_c0)
   Zn2+ [cytosol] + H+ [extracellular space] + K+ [extracellular space] <-> Zn2+ [extracellular space] + H+ [cytosol] + K+ [cytosol]
   Genes: AFR_RS08725

27. Gly-Try ABC transporters (rxn12851_c0), EC 3.A.1.5.-
   H2O [cytosol] + ATP [cytosol] + Gly-Tyr [extracellular space] -> ADP [cytosol] + Phosphate [cytosol] + H+ [cytosol] + Gly-Tyr [cytosol]
   Genes: (AFR_RS05105 and AFR_RS14680 and AFR_RS24375 and AFR_RS41985) or (AFR_RS41990 and AFR_RS05100 and AFR_RS14685) or (AFR_RS24390 and AFR_RS14700) or (AFR_RS22530 and AFR_RS42000 and AFR_RS14075 and AFR_RS05085)

28. Proton sodium antiport (rxn05209_c0)
   H+ [cytosol] + Na+ [extracellular space] <-> H+ [extracellular space] + Na+ [cytosol]
   Genes: (AFR_RS14380 and AFR_RS03460 and AFR_RS19630) or (AFR_RS13840 and AFR_RS03375 and AFR_RS13730 and AFR_RS03220 and AFR_RS31530 and AFR_RS31745) or (AFR_RS13840 and AFR_RS03375 and AFR_RS13730 and AFR_RS03220 and AFR_RS31530 and AFR_RS31745)

29. cobalt transport in/out via permease (no H+) (rxn10474_c0)
   Co2+ [cytosol] <-> Co2+ [extracellular space]
   Genes: AFR_RS32665 and AFR_RS06960

30. arsenobetaine transport in via ABC system (rxn05504_c0)
   H2O [cytosol] + ATP [cytosol] + ARSENOBETAINE [extracellular space] -> ADP [cytosol] + Phosphate [cytosol] + H+ [cytosol] + ARSENOBETAINE [cytosol]
   Genes: AFR_RS18595

31. L-methionine S-oxide transport via ABC system (rxn05613_c0)
   H2O [cytosol] + ATP [cytosol] + L-Methionine S-oxide [extracellular space] -> ADP [cytosol] + Phosphate [cytosol] + H+ [cytosol] + L-Methionine S-oxide [cytosol]
   Genes: AFR_RS20605 and AFR_RS20600

32. oligopeptide-transporting ATPase (rxn05544_c0), EC 3.6.3.23, 3.A.1.5.-
   H2O [cytosol] + ATP [cytosol] + Ala-Leu [extracellular space] -> ADP [cytosol] + Phosphate [cytosol] + H+ [cytosol] + Ala-Leu [cytosol]
   Genes: (AFR_RS05105 and AFR_RS14680 and AFR_RS24375 and AFR_RS41985) or (AFR_RS41990 and AFR_RS05100 and AFR_RS14685) or (AFR_RS24390 and AFR_RS14700) or (AFR_RS22530 and AFR_RS42000 and AFR_RS14075 and AFR_RS05085)

33. nitrate-transporting ATPase (rxn05171_c0), EC 3.6.3.26, 7.3.2.e
   H2O [cytosol] + ATP [cytosol] + Nitrate [extracellular space] -> ADP [cytosol] + Phosphate [cytosol] + H+ [cytosol] + Nitrate [cytosol]
   Genes: AFR_RS22425 and AFR_RS22415

34. nitrate transport in via proton symport (rxn05627_c0)
   H+ [extracellular space] + Nitrate [extracellular space] <-> H+ [cytosol] + Nitrate [cytosol]
   Genes: AFR_RS18840

35. cadminum transport out via antiport (rxn05517_c0)
   H+ [extracellular space] + K+ [extracellular space] + Cd2+ [cytosol] <-> H+ [cytosol] + K+ [cytosol] + Cd2+ [extracellular space]
   Genes: AFR_RS08725

36. cysteate transport via ABC system (rxn05599_c0)
   H2O [cytosol] + ATP [cytosol] + L-Cysteate [extracellular space] -> ADP [cytosol] + Phosphate [cytosol] + H+ [cytosol] + L-Cysteate [cytosol]
   Genes: AFR_RS22460 and AFR_RS22410 and AFR_RS32910 and AFR_RS34740 and AFR_RS32915 and AFR_RS32905 and AFR_RS22405 and AFR_RS22470

37. oligopeptide-transporting ATPase (rxn05537_c0), EC 3.6.3.23
   H2O [cytosol] + ATP [cytosol] + gly-asp-L [extracellular space] -> ADP [cytosol] + Phosphate [cytosol] + H+ [cytosol] + gly-asp-L [cytosol]
   Genes: (AFR_RS05105 and AFR_RS24375 and AFR_RS14680 and AFR_RS41985) or (AFR_RS41990 and AFR_RS05100 and AFR_RS14685) or (AFR_RS24390 and AFR_RS14700) or (AFR_RS22530 and AFR_RS42000 and AFR_RS14075 and AFR_RS05085)

38. MOPS transport via ABC system (rxn05620_c0)
   H2O [cytosol] + ATP [cytosol] + MOPS [extracellular space] -> ADP [cytosol] + Phosphate [cytosol] + H+ [cytosol] + MOPS [cytosol]
   Genes: AFR_RS22460 and AFR_RS22410 and AFR_RS32910 and AFR_RS34740 and AFR_RS32915 and AFR_RS32905 and AFR_RS22405 and AFR_RS22470

39. Hypoxanthine ion-coupled transport (rxn05201_c0)
   H+ [extracellular space] + HYXN [extracellular space] <-> H+ [cytosol] + HYXN [cytosol]
   Genes: AFR_RS02185

40. Dipeptide transport via ABC system (gly-pro-L) (rxn05538_c0), EC 3.A.1.5.-
   H2O [cytosol] + ATP [cytosol] + gly-pro-L [extracellular space] -> ADP [cytosol] + Phosphate [cytosol] + H+ [cytosol] + gly-pro-L [cytosol]
   Genes: (AFR_RS05105 and AFR_RS24375 and AFR_RS14680 and AFR_RS41985) or (AFR_RS41990 and AFR_RS05100 and AFR_RS14685) or (AFR_RS24390 and AFR_RS14700) or (AFR_RS22530 and AFR_RS42000 and AFR_RS14075 and AFR_RS05085)

41. sulfate transport in via proton symport (rxn05651_c0), EC 2.A.53.-.-
   Sulfate [extracellular space] + H+ [extracellular space] <-> Sulfate [cytosol] + H+ [cytosol]
   Genes: AFR_RS20170

42. cytochrome-c oxidase (H+/e- = 2) (rxn10043_c0), EC 1.9.3.1
   0.5 O2 [cytosol] + 6 H+ [cytosol] + 2 Cytochrome c2+ [cytosol] <-> H2O [cytosol] + 4 H+ [extracellular space] + 2 Cytochrome c3+ [cytosol]
   Genes: AFR_RS06360 and AFR_RS14360 and AFR_RS09535 and AFR_RS09505

43. D-ribose transport out via ABC system (rxn05644_c0), EC 3.A.1.2.-
   H2O [cytosol] + ATP [cytosol] + D-Ribose [cytosol] -> ADP [cytosol] + Phosphate [cytosol] + H+ [cytosol] + D-Ribose [extracellular space]
   Genes: AFR_RS41660 and AFR_RS02510 and AFR_RS13165 and AFR_RS34020 and AFR_RS19105 and AFR_RS02500 and AFR_RS08305 and AFR_RS02490

44. Gly-Leu ABC transporters (rxn12849_c0), EC 3.A.1.5.-
   H2O [cytosol] + ATP [cytosol] + Gly-Leu [extracellular space] -> ADP [cytosol] + Phosphate [cytosol] + H+ [cytosol] + Gly-Leu [cytosol]
   Genes: (AFR_RS05105 and AFR_RS24375 and AFR_RS14680 and AFR_RS41985) or (AFR_RS41990 and AFR_RS05100 and AFR_RS14685) or (AFR_RS24390 and AFR_RS14700) or (AFR_RS22530 and AFR_RS05085 and AFR_RS14075 and AFR_RS42000)

45. ABC-type manganese permease complex (rxn05149_c0), EC 3.6.3.35, 3.A.1.15.-, 7.2.2.c
   H2O [cytosol] + ATP [cytosol] + Mn2+ [extracellular space] -> ADP [cytosol] + Phosphate [cytosol] + Mn2+ [cytosol] + H+ [cytosol]
   Genes: AFR_RS18960 and AFR_RS18970 and AFR_RS18965

46. O2 transport via diffusion (rxn05468_c0)
   O2 [extracellular space] <-> O2 [cytosol]

47. Vitamin ABC transport (rxn05187_c0)
   H2O [cytosol] + ATP [cytosol] + Vitamin B12 [extracellular space] -> ADP [cytosol] + Phosphate [cytosol] + H+ [cytosol] + Vitamin B12 [cytosol]
   Genes: AFR_RS01565 and AFR_RS19925 and AFR_RS01570

48. Dipeptide transport via ABC system (gly-glu) (rxn05534_c0)
   H2O [cytosol] + ATP [cytosol] + gly-glu-L [extracellular space] -> ADP [cytosol] + Phosphate [cytosol] + H+ [cytosol] + gly-glu-L [cytosol]
   Genes: (AFR_RS05105 and AFR_RS14680 and AFR_RS24375 and AFR_RS41985) or (AFR_RS41990 and AFR_RS05100 and AFR_RS14685) or (AFR_RS24390 and AFR_RS14700) or (AFR_RS22530 and AFR_RS42000 and AFR_RS14075 and AFR_RS05085)

49. oligopeptide-transporting ATPase (rxn05540_c0), EC 3.6.3.23, 3.A.1.5.-
   H2O [cytosol] + ATP [cytosol] + Ala-Gln [extracellular space] -> ADP [cytosol] + Phosphate [cytosol] + H+ [cytosol] + Ala-Gln [cytosol]
   Genes: (AFR_RS05105 and AFR_RS14680 and AFR_RS24375 and AFR_RS41985) or (AFR_RS41990 and AFR_RS05100 and AFR_RS14685) or (AFR_RS24390 and AFR_RS14700) or (AFR_RS22530 and AFR_RS05085 and AFR_RS14075 and AFR_RS42000)

50. Dipeptide transport via ABC system (met-ala) (rxn05536_c0), EC 3.A.1.5.-
   H2O [cytosol] + ATP [cytosol] + met-L-ala-L [extracellular space] -> ADP [cytosol] + Phosphate [cytosol] + H+ [cytosol] + met-L-ala-L [cytosol]
   Genes: (AFR_RS05105 and AFR_RS24375 and AFR_RS14680 and AFR_RS41985) or (AFR_RS41990 and AFR_RS05100 and AFR_RS14685) or (AFR_RS24390 and AFR_RS14700) or (AFR_RS22530 and AFR_RS05085 and AFR_RS14075 and AFR_RS42000)

51. Dipeptide transport via ABC system (gly-asn) (rxn05546_c0), EC 3.A.1.5.-
   H2O [cytosol] + ATP [cytosol] + gly-asn-L [extracellular space] -> ADP [cytosol] + Phosphate [cytosol] + H+ [cytosol] + gly-asn-L [cytosol]
   Genes: (AFR_RS05105 and AFR_RS24375 and AFR_RS14680 and AFR_RS41985) or (AFR_RS41990 and AFR_RS05100 and AFR_RS14685) or (AFR_RS24390 and AFR_RS14700) or (AFR_RS22530 and AFR_RS05085 and AFR_RS14075 and AFR_RS42000)

52. oligopeptide-transporting ATPase (rxn05543_c0), EC 3.6.3.23, 3.A.1.5.-
   H2O [cytosol] + ATP [cytosol] + Ala-His [extracellular space] -> ADP [cytosol] + Phosphate [cytosol] + H+ [cytosol] + Ala-His [cytosol]
   Genes: (AFR_RS05105 and AFR_RS24375 and AFR_RS14680 and AFR_RS41985) or (AFR_RS41990 and AFR_RS05100 and AFR_RS14685) or (AFR_RS24390 and AFR_RS14700) or (AFR_RS22530 and AFR_RS42000 and AFR_RS14075 and AFR_RS05085)

53. CO2 transporter via diffusion (rxn05467_c0)
   CO2 [extracellular space] <-> CO2 [cytosol]

54. transport of 4-hydroxybenzyl alcohol [extraorganism-cytosol](passive) (rxn12376_c0)
   4-Hydroxy-benzylalcohol [cytosol] -> 4-Hydroxy-benzylalcohol [extracellular space]

55. chlorideion transport out via diffusion (rxn10473_c0)
   Cl- [extracellular space] -> Cl- [cytosol]

56. Copper transport via ABC system (rxn10481_c0)
   H2O [cytosol] + ATP [cytosol] + Cu2+ [extracellular space] -> ADP [cytosol] + Phosphate [cytosol] + Cu2+ [cytosol] + H+ [cytosol]
   Genes: AFR_RS24485 and AFR_RS23345 and AFR_RS37310

57. Copper-transporting ATPase (rxn05528_c0), EC 3.6.3.-, 3.6.3.4, 3.A.3.-.-
   H2O [cytosol] + ATP [cytosol] + Cu2+ [cytosol] -> ADP [cytosol] + Phosphate [cytosol] + Cu2+ [extracellular space] + H+ [cytosol]
   Genes: AFR_RS24485 and AFR_RS23345 and AFR_RS37310

58. Mg2+-importing ATPase (rxn10571_c0), EC 3.6.3.2, 7.2.2.m
   H2O [cytosol] + ATP [cytosol] + Mg [extracellular space] -> ADP [cytosol] + Phosphate [cytosol] + H+ [cytosol] + Mg [cytosol]

59. magnesium transport in/out via permease (no H+) (rxn05616_c0), EC 1.A.35.-.-
   Mg [cytosol] <-> Mg [extracellular space]
   Genes: AFR_RS32665 and AFR_RS06960

Genes: AFR_RS20600, AFR_RS20605, AFR_RS24485, AFR_RS23345, AFR_RS37310, AFR_RS05105, AFR_RS24375, AFR_RS14680, AFR_RS41985, AFR_RS41990, AFR_RS05100, AFR_RS14685, AFR_RS24390, AFR_RS14700, AFR_RS22530, AFR_RS05085, AFR_RS14075, AFR_RS42000, AFR_RS40995, AFR_RS24470, AFR_RS27650, AFR_RS03040, AFR_RS16470, AFR_RS25440, AFR_RS19520, AFR_RS19515, AFR_RS19510, AFR_RS25435, AFR_RS36600, AFR_RS22460, AFR_RS22410, AFR_RS32910, AFR_RS34740, AFR_RS32915, AFR_RS32905, AFR_RS22405, AFR_RS22470, AFR_RS20310, AFR_RS20315, AFR_RS09910, AFR_RS09550, AFR_RS10640, AFR_RS09545, AFR_RS16725, AFR_RS16720, AFR_RS16730, AFR_RS18595, AFR_RS01575, AFR_RS01565, AFR_RS19925, AFR_RS01570, AFR_RS13095, AFR_RS41660, AFR_RS13165, AFR_RS02510, AFR_RS34020, AFR_RS19105, AFR_RS02500, AFR_RS08305, AFR_RS02490, AFR_RS42075, AFR_RS08725, AFR_RS14380, AFR_RS03460, AFR_RS19630, AFR_RS13840, AFR_RS03375, AFR_RS13730, AFR_RS03220, AFR_RS31530, AFR_RS31745, AFR_RS32665, AFR_RS06960, AFR_RS22425, AFR_RS22415, AFR_RS18840, AFR_RS02185, AFR_RS20170, AFR_RS06360, AFR_RS14360, AFR_RS09535, AFR_RS09505, AFR_RS18960, AFR_RS18970, AFR_RS18965